One subsystem of AGORA2 Lactobacillus jensenii JV V16, a genome-scale metabolic model of Lactobacillus jensenii JV V16, version 2.01: 62 reactions and 48 genes.
Reactions are grouped by the subsystem they have in other AGORA2 strains.

- 2,3-cyclic UMP(1-) + H2O → 3-UMP(2-) + H+ in the cytoplasm. 2,3-Cyclic UMP 3-nucleotidohydrolase (EC 3.1.4.16), encoded by HMPREF0526_RS04640 or WP_006585832.1.
- 2,3-Cyclic CMP + H2O → 3-cmp + H+ in the cytoplasm. 2,3-Cyclic CMP 3-nucleotidohydrolase (EC 3.1.4.16), encoded by WP_006585832.1 or HMPREF0526_RS04640.
- 2,3-Cyclic AMP + H2O → 3-AMP(2-) + H+ in the cytoplasm. 2,3-Cyclic AMP 3-nucleotidohydrolase (EC 3.1.4.16), encoded by WP_006585832.1 or HMPREF0526_RS04640.
- 2,3-Cyclic GMP + H2O → 3-GMP + H+ in the cytoplasm. 2,3-Cyclic GMP 3-nucleotidohydrolase (EC 3.1.4.16), encoded by HMPREF0526_RS04640 or WP_006585832.1.
- AMP + ATP ⇌ 2 ADP in the cytoplasm. Adenylate Kinase (EC 2.7.4.3), encoded by 525329.3.1270_17.peg.
- AMP + triphosphate(5-) ⇌ ADP + Diphosphate in the cytoplasm. adenylate kinase (Inorganic triphosphate) (EC 2.7.4.3), encoded by BUE77_RS01975 [WP_006585185.1] or HMPREF0526_RS00445.
- AMP + GTP ⇌ ADP + GDP in the cytoplasm. Adentylate Kinase (GTP) (EC 2.7.4.10, 2.7.4.4), encoded by 525329.3.1270_17.peg.
- ATP → 3,5-cyclic AMP(1-) + Diphosphate in the cytoplasm. Adenylate Cyclase (EC 4.6.1.1), encoded by WP_006587039.1 or HMPREF0526_RS06795 or WP_006587039.1 or HMPREF0526_RS06795.
- Adenosine + ATP → ADP + AMP + H+ in the cytoplasm. Adenosine Kinase (EC 2.7.1.20, 2.7.1.74), encoded by WP_006587149.1 or HMPREF0526_RS03770.
- ADPribose + H2O → AMP + 2 H+ + alpha-D-Ribose 5-phosphate in the cytoplasm. ADPribose Diphosphatase (EC 3.6.1.13), encoded by HMPREF0526_RS04365 or WP_006586566.1.
- AMP + H2O → Adenine + alpha-D-Ribose 5-phosphate in the cytoplasm. AMP nucleosidase (EC 3.2.2.4), encoded by WP_006587084.1.
- H2O + adenosine 3,5-bismonophosphate(4-) → AMP + phosphate in the cytoplasm. 3, 5-Bisphosphate Nucleotidase (EC 3.1.3.7, 3.1.3.97), no gene assigned.
- ATP + Cytidine → ADP + CMP + H+ in the cytoplasm. ATPcytidine 5-Phosphotransferase (EC 2.7.1.213, 2.7.1.48), encoded by HMPREF0526_RS07100 or WP_006587099.1.
- Cytidine + GTP → CMP + GDP + H+ in the cytoplasm. cytidine kinase (GTP) (EC 2.7.1.213, 2.7.1.48), encoded by HMPREF0526_RS07100 or WP_006587099.1.
- ATP + CMP ⇌ ADP + CDP in the cytoplasm. Cytidylate Kinase (CMP) (EC 2.7.4.14, 2.7.4.25), encoded by HMPREF0526_RS04715 or WP_006586636.1.
- AMP + CTP ⇌ ADP + CDP in the cytoplasm. adenylate kinase (CTP), encoded by 525329.3.1270_17.peg.
- ATP + CDP ⇌ ADP + CTP in the cytoplasm. Nucleoside-Diphosphate Kinase (ATP:CDP) (EC 2.7.4.6), encoded by HMPREF0526_RS02620 or WP_006587599.1.
- CTP + Reduced thioredoxin → dCTP + H2O + Oxidized thioredoxin in the cytoplasm. ribonucleoside-triphosphate reductase (CTP) (EC 1.17.4.2), encoded by HMPREF0526_RS01100.
- AMP + dCTP ⇌ ADP + dCDP in the cytoplasm. adenylate kinase (dCTP), encoded by 525329.3.1270_17.peg.
- ATP + dCMP ⇌ ADP + dCDP in the cytoplasm. Cytidylate Kinase (dCMP) (EC 2.7.4.13, 2.7.4.14, 2.7.4.25), encoded by HMPREF0526_RS04715 or WP_006586636.1.
- ATP + dCDP ⇌ ADP + dCTP in the cytoplasm. Nucleoside-Diphosphate Kinase (ATP:dCDP) (EC 2.7.4.6), encoded by HMPREF0526_RS02620 or WP_006587599.1.
- 2-deoxyadenosine + H2O + H+ → Deoxyinosine + Ammonium in the cytoplasm. Deoxyadenosine Deaminase (EC 3.5.4.4), encoded by WP_006587488.1 or HMPREF0526_RS07170.
- ATP + 2-deoxyadenosine → ADP + dAMP(2-) + H+ in the cytoplasm. Deoxyadenosine Kinase (EC 2.7.1.145, 2.7.1.74, 2.7.1.76), encoded by (WP_006587516.1 or WP_006586030.1 or HMPREF0526_RS01460 or HMPREF0526_RS01455) and (HMPREF0526_RS01455 or HMPREF0526_RS01460).
- ATP + dAMP(2-) ⇌ ADP + dADP in the cytoplasm. ATP:AMP Phosphotransferase Ec:2.7.4.11, encoded by BUE77_RS01975 [WP_006585185.1] or HMPREF0526_RS00445.
- AMP + dATP ⇌ ADP + dADP in the cytoplasm. adenylate kinase (dATP), encoded by 525329.3.1270_17.peg.
- dATP + GMP ⇌ dADP + GDP in the cytoplasm. guanylate kinase (GMPdATP) (EC 2.7.4.8), encoded by WP_006586924.1 or WP_006586255.1 or HMPREF0526_RS06210 or HMPREF0526_RS02590.
- ATP + dADP ⇌ ADP + dATP in the cytoplasm. Nucleoside-Diphosphate Kinase (ATP:dADP) (EC 2.7.4.6), encoded by HMPREF0526_RS02620 or WP_006587599.1.
- ATP + Deoxyuridine → ADP + dUMP + H+ in the cytoplasm. Deoxyuridine Kinase (ATP:Deoxyuridine) (EC 2.7.1.145, 2.7.1.21), encoded by WP_006586515.1 or HMPREF0526_RS04110.
- dUMP + 5,10-Methylenetetrahydrofolate → 7,8-Dihydrofolate + dTMP in the cytoplasm. Thymidylate Synthase (EC 2.1.1.45), encoded by 525329.3.643_20.peg.
- ATP + dTMP → ADP + dTDP in the cytoplasm. DTMP Kinase (EC 2.7.4.12, 2.7.4.13, 2.7.4.9), encoded by HMPREF0526_RS00195 or WP_006585802.1.
- AMP + dTTP ⇌ ADP + dTDP in the cytoplasm. adenylate kinase (dTTP), encoded by 525329.3.1270_17.peg.
- ATP + dTDP ⇌ ADP + dTTP in the cytoplasm. Nucleoside-Diphosphate Kinase (ATP:dTDP) (EC 2.7.4.6), encoded by HMPREF0526_RS02620 or WP_006587599.1.
- ATP + dUMP ⇌ ADP + dUDP in the cytoplasm. ATP:dUMP Phosphotransferase (EC 3.2.1.18), encoded by HMPREF0526_RS02590 or HMPREF0526_RS06210 or WP_006586255.1 or WP_006586924.1 or WP_006585802.1.
- AMP + dUTP ⇌ ADP + dUDP in the cytoplasm. adenylate kinase (dUTP), encoded by 525329.3.1270_17.peg.
- ATP + dUDP ⇌ ADP + dUTP in the cytoplasm. Nucleoside-Diphosphate Kinase (ATP:dUDP) (EC 2.7.4.6), encoded by HMPREF0526_RS02620 or WP_006587599.1.
- Guanosine + H2O → Guanine + D-ribose in the cytoplasm. Guanosine ribohydrolase (EC 3.2.2.1), encoded by HMPREF0526_RS07030 or HMPREF0526_RS00775 or HMPREF0526_RS04580 or HMPREF0526_RS01985 or WP_006586610.1.
- H2O + Inosine → Hypoxanthine + D-ribose in the cytoplasm. Inosine hydrolase (EC 3.2.2.8), encoded by HMPREF0526_RS00775 or HMPREF0526_RS04580 or HMPREF0526_RS07030 or HMPREF0526_RS01985 or WP_006586610.1 or WP_006586449.1.
- ATP + GDP ⇌ ADP + GTP in the cytoplasm. Nucleoside-Diphosphate Kinase (ATP:GDP) (EC 2.7.4.6), encoded by HMPREF0526_RS02620 or WP_006587599.1.
- ATP + dIDP ⇌ ADP + dITP(4-) in the cytoplasm. Nucleoside-Diphosphate Kinase (ATP:DIDP) (EC 2.7.4.6), encoded by WP_006587599.1.
- ATP + UDP ⇌ ADP + UTP in the cytoplasm. Nucleoside-Diphosphate Kinase (ATP:UDP) (EC 2.7.4.6), encoded by 525329.3.1019_16.peg.
- ATP + Ammonium + UTP → ADP + CTP + 2 H+ + phosphate in the cytoplasm. CTP Synthase (NH3) (EC 6.3.4.2), encoded by HMPREF0526_RS00845.
- Cytidine + UTP → CMP + H+ + UDP in the cytoplasm. UTPcytidine 5-phosphotransferase (EC 2.7.1.48), encoded by HMPREF0526_RS07100 or WP_006587099.1.
- Reduced thioredoxin + UTP → dUTP + H2O + Oxidized thioredoxin in the cytoplasm. ribonucleoside-triphosphate reductase (UTP) (EC 1.17.4.2), encoded by HMPREF0526_RS01100.
- AMP + UTP ⇌ ADP + UDP in the cytoplasm. Uridine triphosphate:AMP phosphotransferase (EC 2.7.4.10), encoded by 525329.3.1270_17.peg.
- ATP + Nucleoside phosphate ⇌ ADP + Nucleoside diphosphate in the cytoplasm. ATP:nucleoside-phosphate phosphotransferase, encoded by HMPREF0526_RS02590 or WP_006586255.1 or HMPREF0526_RS06210 or WP_006586924.1.
- H2O + Nucleoside triphosphate ⇌ H+ + Nucleoside diphosphate + phosphate in the cytoplasm. NTP phosphohydrolase, encoded by WP_006586373.1.
- ATP + Reduced thioredoxin → dATP + H2O + Oxidized thioredoxin in the cytoplasm. ribonucleoside-triphosphate reductase (ATP) (EC 1.17.4.2), encoded by HMPREF0526_RS01100.
- GTP + Reduced thioredoxin → dGTP + H2O + Oxidized thioredoxin in the cytoplasm. ribonucleoside-triphosphate reductase (GTP) (EC 1.17.4.2), encoded by HMPREF0526_RS01100.
- AMP + dGTP ⇌ ADP + dGDP in the cytoplasm. adenylate kinase (dGTP), encoded by 525329.3.1270_17.peg.
- ATP + dGMP ⇌ ADP + dGDP in the cytoplasm. Deoxyguanylate Kinase (dGMP:ATP) (EC 2.7.4.12, 2.7.4.13, 2.7.4.8), encoded by HMPREF0526_RS02590 or WP_006586255.1 or HMPREF0526_RS06210 or WP_006586924.1 or HMPREF0526_RS02590 or WP_006586255.1 or HMPREF0526_RS06210 or WP_006586924.1.
- ATP + dGDP ⇌ ADP + dGTP in the cytoplasm. Nucleoside-Diphosphate Kinase (ATP:dGDP) (EC 2.7.4.6), encoded by HMPREF0526_RS02620 or WP_006587599.1.
- ATP + Thymidine → ADP + dTMP + H+ in the cytoplasm. Thymidine Kinase (ATP:Thymidine) (EC 2.7.1.145, 2.7.1.21), encoded by WP_006586515.1 or HMPREF0526_RS04110.
- ATP + UMP ⇌ ADP + UDP in the cytoplasm. UMP Kinase (EC 2.7.4.14, 2.7.4.22, 2.7.4.4), encoded by HMPREF0526_RS00445 or BUE77_RS01975 [WP_006585185.1] or HMPREF0526_RS02590 or WP_006586924.1 or WP_006586255.1 or HMPREF0526_RS06210.
- H2O + xanthosine → D-ribose + Xanthine in the cytoplasm. Xanthosine hydrolase (EC 3.2.2.8), encoded by WP_006586610.1 or HMPREF0526_RS01985 or HMPREF0526_RS00775 or HMPREF0526_RS04580 or HMPREF0526_RS07030.
- ATP + Deoxyguanosine → ADP + dGMP + H+ in the cytoplasm. ATP:Deoxyguanosine 5-Phosphotransferase (EC 2.7.1.113), encoded by ((WP_006586030.1 or WP_006587516.1 or HMPREF0526_RS01455 or HMPREF0526_RS01460) and (HMPREF0526_RS01455 or HMPREF0526_RS01460)) or HMPREF0526_RS01460 or HMPREF0526_RS01455.
- L-aspartate + GTP + IMP → N6-(1,2-Dicarboxyethyl)-AMP + GDP + 2 H+ + phosphate in the cytoplasm. Adenylosuccinate Synthase (EC 6.3.4.4), encoded by 525329.3.751.peg or 525329.3.752.peg.
- Cytidine + ITP(3-) → CMP + H+ + IDP(3-) in the cytoplasm. ITPcytidine 5-phosphotransferase (EC 2.7.4.14), encoded by WP_006586636.1 or HMPREF0526_RS04715.
- ATP + IDP(3-) ⇌ ADP + ITP(3-) in the cytoplasm. Nucleoside-Diphosphate Kinase (ATP:IDP) (EC 2.7.4.6), encoded by HMPREF0526_RS02620 or WP_006587599.1.
- ATP + GMP ⇌ ADP + GDP in the cytoplasm. Guanylate Kinase (GMP:ATP) (EC 2.7.4.8), encoded by HMPREF0526_RS02590 or WP_006586924.1 or WP_006586255.1 or HMPREF0526_RS06210 or WP_006586255.1 or HMPREF0526_RS06210 or WP_006586924.1 or HMPREF0526_RS02590.
- GMP + 2 H+ + NADPH → IMP + NADP+ + Ammonium in the cytoplasm. GMP Reductase (EC 1.7.1.7), encoded by 525329.3.753.peg.
- H2O + IMP + NAD+ → H+ + NADH + Xanthosine 5-phosphate in the cytoplasm. IMP Dehydrogenase (EC 1.1.1.205), encoded by 525329.3.1343_19.peg.
- ATP + L-glutamine + H2O + Xanthosine 5-phosphate → AMP + L-glutamate + GMP + 2 H+ + Diphosphate in the cytoplasm. GMP Synthase (EC 6.3.5.2), encoded by 525329.3.357_17.peg.

Subsystem: Nucleotide interconversion